MALME_3M_Zielinski_2017_core (PhysiCelldFBA/dfba_sbml_models): Lysine metabolism
Organism: Homo sapiens
6 reactions and 7 genes.
The model file names no subsystems; reactions are grouped by the subsystem or pathway that their identifiers have in BiGG, VMH, KEGG or MetaCyc, so a group may be only a fragment of its pathway.

reaction | equation | compartment | EC | gene rule | PMID
2AMADPTm: L-2-aminoadipate shuttle (cytosol/mitochondria) | L-2-Aminoadipate [cytosol] + 2-Oxoglutarate [mitochondrion] <-> 2-Oxoglutarate [cytosol] + L-2-Aminoadipate [mitochondrion] | several | - | SLC25A21 | -
AATAi: 2-aminoadipate transaminase, irreversible | L-2-Aminoadipate + 2-Oxoglutarate -> 2-Oxoadipate + L-Glutamate | cytosol | - | AADAT or AADAT | -
2OXOADOXm: 2-Oxoadipate:lipoamde 2-oxidoreductase(decarboxylating and acceptor-succinylating) (mitochondria) | 2-Oxoadipate + CoA + NAD+ -> CO2 + Glutaryl-CoA + NADH | mitochondrion | 1.2.1.52, 1.2.4.2, 1.8.1.4 | (DLD and PDHX and DLST and OGDH) or (DLD and PDHX and DLST and OGDH) | -
SACCD3m: saccharopine dehydrogenase (NADP, L-lysine forming), mitochondrial | 2-Oxoglutarate + H+ + L-Lysine + NADH -> H2O + NAD+ + L-Saccharopine | mitochondrion | 1.5.1.8 | AASS | -
SACCD4m: saccharopine dehydrogenase (NAD, L-glutamate forming), mitochondrial | H2O + NAD+ + L-Saccharopine -> L-2-Aminoadipate 6-semialdehyde + L-Glutamate + H+ + NADH | mitochondrion | 1.5.1.10, 1.5.1.9 | AASS | -
AASAD3m: L-aminoadipate-semialdehyde dehydrogenase (NADH), mitochondrial | L-2-Aminoadipate 6-semialdehyde + H2O + NAD+ -> L-2-Aminoadipate + 2 H+ + NADH | mitochondrion | 1.2.1.31 | - | -

Genes: SLC25A21, DLD, PDHX, DLST, OGDH, AADAT, AASS